Purine synthesis in Helicobacter pylori F30
Subsystem of AGORA2 Helicobacter pylori F30, a genome-scale metabolic model of Helicobacter pylori F30, version 2.01. It holds 11 reactions and 6 genes.
Reactions are grouped by the subsystem they have in other AGORA2 strains.

reaction | equation | compartment | EC | gene rule | PMID
ADSL1r: adenylsuccinate lyase | N6-(1,2-Dicarboxyethyl)-AMP <-> AMP + Fumarate | cytoplasm | 4.3.2.2 | WP_000893894.1 or HPF30_RS01475 or HPF30_RS01475 or WP_000893894.1 | -
ADSL2r: adenylosuccinate lyase | (S)-2-[5-Amino-1-(5-phospho-D-ribosyl)imidazole-4-carboxamido]succinate <-> 5-Amino-1-(5-Phospho-D-ribosyl)imidazole-4-carboxamide + Fumarate | cytoplasm | 4.3.2.2 | HPF30_RS01475 or WP_000893894.1 or WP_000893894.1 or HPF30_RS01475 | -
AICART: Phosphoribosylaminoimidazolecarboxamide Formyltransferase | 10-Formyltetrahydrofolate + 5-Amino-1-(5-Phospho-D-ribosyl)imidazole-4-carboxamide <-> 5-Formamido-1-(5-phospho-D-ribosyl)imidazole-4-carboxamide + 5,6,7,8-Tetrahydrofolate | cytoplasm | 2.1.2.3 | - | -
IMPC: IMP Cyclohydrolase | H2O + IMP <-> 5-Formamido-1-(5-phospho-D-ribosyl)imidazole-4-carboxamide | cytoplasm | 2.1.2.3, 3.5.4.10 | - | -
GLUPRT: Glutamine Phosphoribosyldiphosphate Amidotransferase | L-glutamine + H2O + 5-Phospho-alpha-D-ribose 1-diphosphate -> L-glutamate + Diphosphate + 5-Phospho-beta-D-ribosylamine | cytoplasm | 2.4.2.14 | WP_000658935.1 or HPF30_RS00605 | -
PRAGS: phosphoribosylglycinamide synthetase | ATP + Glycine + 5-Phospho-beta-D-ribosylamine -> ADP + N1-(5-Phospho-D-ribosyl)glycinamide + H+ + phosphate | cytoplasm | 6.3.4.13 | 866345.4.184.peg | -
GARFTi: phosphoribosylglycinamide formyltransferase, irreversible | 10-Formyltetrahydrofolate + N1-(5-Phospho-D-ribosyl)glycinamide -> N2-Formyl-N1-(5-phospho-D-ribosyl)glycinamide + H+ + 5,6,7,8-Tetrahydrofolate | cytoplasm | 2.1.2.2 | - | -
PRFGS: Phosphoribosylformylglycinamidine Synthase | ATP + N2-Formyl-N1-(5-phospho-D-ribosyl)glycinamide + L-glutamine + H2O -> ADP + 2-(Formamido)-N1-(5-phospho-D-ribosyl)acetamidine + L-glutamate + H+ + phosphate | cytoplasm | 6.3.5.3 | - | -
PRAIS: phosphoribosylaminoimidazole synthase | ATP + 2-(Formamido)-N1-(5-phospho-D-ribosyl)acetamidine -> ADP + 5-amino-1-(5-phospho-D-ribosyl)imidazole + 2 H+ + phosphate | cytoplasm | 6.3.3.1 | 866345.4.289_11.peg | -
AIRC4: Phosphoribosylaminoimidazole carboxylase | 5-amino-1-(5-phospho-D-ribosyl)imidazole + ATP + Bicarbonate -> 5-amino-1-(5-phospho-D-ribosyl)imidazole-4-carboxylate + ADP + H+ + phosphate | cytoplasm | 4.1.1.21 | - | -
PRASCSi: phosphoribosylaminoimidazolesuccinocarboxamide synthase | 5-amino-1-(5-phospho-D-ribosyl)imidazole-4-carboxylate + L-aspartate + ATP -> (S)-2-[5-Amino-1-(5-phospho-D-ribosyl)imidazole-4-carboxamido]succinate + ADP + H+ + phosphate | cytoplasm | 6.3.2.6 | - | -

Genes: WP_000893894.1, HPF30_RS01475, WP_000658935.1, HPF30_RS00605, 866345.4.184.peg, 866345.4.289_11.peg